Sulfur metabolism in Streptococcus equi subsp. zooepidemicus
Subsystem of 40041.89 (emmamglass/PATHGENN), a genome-scale metabolic model of Streptococcus equi subsp. zooepidemicus. It holds 4 reactions and 5 genes.
The model file names no subsystems; reactions are grouped by the subsystem or pathway that their identifiers have in BiGG, VMH, KEGG or MetaCyc, so a group may be only a fragment of its pathway.
Gene identifiers with a prefix, such as clz:BIU88_05175, appear to be sequence matches in KEGG and can belong to other species.

reaction | equation | compartment | EC | gene rule | PMID
rxn33222_c: 3'-Phospho-5'-Adenylyl Sulfate 3'-Phosphohydrolase | H2O + 3-phosphoadenylylsulfate -> Phosphate + APS | cytosol | 3.1.3.7 | clz:BIU88_05175 or ckl:CKL_1433 or seq:SZO_12070 | -
rxn01416_c: thiosulfate:cyanide sulfurtranserase | HCN + H2S2O3 <-> Thiocyanate + H+ + Sulfite | cytosol | 2.8.1.1 | frc:KX01_414 | -
rxn07204_c: alkanesulfonate, reduced-FMN:oxygen oxidoreductase | Alkanesulfonate + O2 + FMNH2 <-> H2O + FMN + Sulfite + RCHO | cytosol | 1.14.14.5 | pam:PANA_1376 | -
rxn00949_c: L-Homocysteine Hydrogen-Sulfide-Lyase (Deaminating; 2-Oxobutanoate-Forming) | H2O + Homocysteine -> NH3 + H+ + 2-Oxobutyrate + H2S | cytosol | 4.4.1.2 | - | -